1382920.3 (emmamglass/PATHGENN): Pyrimidine metabolism
Organism: Helicobacter pylori oki102
42 reactions and 34 genes.
The model file names no subsystems; reactions are grouped by the subsystem or pathway that their identifiers have in BiGG, VMH, KEGG or MetaCyc, so a group may be only a fragment of its pathway.
Identifiers like tnr:Thena_1171 are KEGG genes, often of other species, which seem to stand in for this genome's matching genes.

reaction | equation | compartment | EC | gene rule | PMID
5'-Nucleotidase (Dcmp) | dCMP + H2O → Deoxycytidine + Phosphate | cytosol | 3.1.3.-, 3.1.3.5 | tnr:Thena_1171 or hsd:SD1D_2073 or hpyb:HPOKI102_04860 | -
Deoxycytidine aminohydrolase | H2O + H+ + Deoxycytidine ⇌ NH3 + Deoxyuridine | cytosol | 3.5.4.14, 3.5.4.5 | dau:Daud_2046 | -
deoxyuridine:orthophosphate 2-deoxy-D-ribosyltransferase | Phosphate + Deoxyuridine ⇌ Uracil + deoxyribose-1-phosphate | cytosol | 2.4.2.1, 2.4.2.23, 2.4.2.3 | hpyb:HPOKI102_06220 or grl:LPB144_01320 | -
ATP:deoxyuridine 5'-phosphotransferase | ATP + Deoxyuridine ⇌ ADP + H+ + dUMP | cytosol | 2.7.1.21 | - | -
5'-Nucleotidase (Dump) | dUMP + H2O → Deoxyuridine + Phosphate | cytosol | 3.1.3.5 | tnr:Thena_1171 or hsd:SD1D_2073 or hpyb:HPOKI102_04860 | -
ATP:dUMP phosphotransferase | ATP + H+ + dUMP ⇌ ADP + dUDP | cytosol | 2.7.4.4, 2.7.4.9 | hpyb:HPOKI102_07450 | -
2'-Deoxyuridine 5'-diphosphate:oxidized-thioredoxin | UDP + trdrd ⇌ dUDP + trdox + H2O | cytosol | 1.17.4.1 | hef:HPF16_1033 or hpyb:HPOKI102_03620 | -
Dudp Phosphotransferase | ATP + dUDP ⇌ ADP + dUTP | cytosol | 2.7.4.6 | hpyb:HPOKI102_01285 | -
Dutp Pyrophosphatase | dUTP + H2O → PPi + 2 H+ + dUMP | cytosol | 3.6.1.19, 3.6.1.23 | hpyb:HPOKI102_02715 or hhm:BN341_17700 | -
5,10-Methylenetetrahydrofolate,Nadph:Dump C-Methyltransferase | 5-10-Methylenetetrahydrofolate + dUMP + FADH2 ⇌ FAD + Tetrahydrofolate + dTMP | cytosol | 2.1.1.148 | hpyb:HPOKI102_07760 | -
5'-nucleotidase (dTMP) | dTMP + H2O → Thymidine + Phosphate | cytosol | 3.1.3.35, 3.1.3.5 | tnr:Thena_1171 or hsd:SD1D_2073 or hpyb:HPOKI102_04860 | -
Thymidylate Kinase | ATP + H+ + dTMP ⇌ dTDP + ADP | cytosol | 2.7.4.12, 2.7.4.13, 2.7.4.9 | hpyb:HPOKI102_07450 | -
Dtdp Phosphotransferase | ATP + dTDP ⇌ TTP + ADP | cytosol | 2.7.4.6 | hpyb:HPOKI102_01285 | -
Dctp Deaminase | dCTP + H2O + H+ ⇌ NH3 + dUTP | cytosol | 3.5.4.13 | hen:HPSNT_05360 | -
2'-Deoxycytidine diphosphate:oxidized-thioredoxin 2'-oxidoreductase | CDP + trdrd ⇌ dCDP + H2O + trdox | cytosol | 1.17.4.1 | hef:HPF16_1033 or hpyb:HPOKI102_03620 | -
Dcdp Phosphotransferase | ATP + dCDP ⇌ ADP + dCTP | cytosol | 2.7.4.6 | hpyb:HPOKI102_01285 | -
Thioredoxin Reductase (Nadph) | NADPH + H+ + trdox ⇌ NADP + trdrd | cytosol | 1.6.4.5, 1.8.1.9 | hpyb:HPOKI102_02915 or tsh:Tsac_0928 or hpyb:HPOKI102_06145 or mhad:B586_16720 | -
Cytidine-5'-Monophosphate Phosphohydrolase | CMP + H2O → Cytidine + Phosphate | cytosol | 3.1.3.5, 3.1.3.91 | tnr:Thena_1171 or hpyb:HPOKI102_04860 | -
Cytidine Deaminase | H2O + H+ + Cytidine ⇌ NH3 + Uridine | cytosol | 3.5.4.5 | dau:Daud_2046 | -
CARBPSYN-RXN | H2O + 2 ATP + L-Glutamine + H2CO3 → 2 ADP + Phosphate + L-Glutamate + 2 H+ + Carbamoylphosphate | cytosol | 6.3.5.5 | hpyb:HPOKI102_04805 or hpyb:HPOKI102_06560 or haxi:HAALTHF_04080n | -
ASPCARBTRANS-RXN | Carbamoylphosphate + L-Aspartate → N-Carbamoyl-L-aspartate + Phosphate + H+ | cytosol | 2.1.3.2 | hpyb:HPOKI102_02115 | -
Dihydroorotase | H+ + N-Carbamoyl-L-aspartate ⇌ S-Dihydroorotate + H2O | cytosol | 3.5.2.3 | hpyb:HPOKI102_04110 or hpyb:HPOKI102_01635 | -
(S)-dihydroorotate:quinone oxidoreductase | Chinone + S-Dihydroorotate ⇌ Orotate + Quinol | cytosol | 1.3.5.2 | hpyb:HPOKI102_02485 | -
OPRT | PPi + H+ + Orotidylic acid ⇌ PRPP + Orotate | cytosol | 2.4.2.10 | hpyb:HPOKI102_06670 | -
5-Methylcytosine aminohydrolase | 5-Methylcytosine + H2O + H+ ⇌ Thymine + NH3 | cytosol | 3.5.4.1 | loki:Lokiarch_40350 | -
Cytosine aminohydrolase | Cytosine + H2O + H+ → Uracil + NH3 | cytosol | 3.5.4.1 | loki:Lokiarch_40350 | -
2',3'-Cyclic UMP 3'-nucleotidohydrolase | 2',3'-Cyclic UMP + H2O ⇌ 3'-UMP + H+ | cytosol | 3.1.4.16 | hpyb:HPOKI102_00820 | -
3'-nucleotidase (3'-UMP) | H2O + 3'-UMP → Phosphate + Uridine | cytosol | 3.1.3.6 | hpyb:HPOKI102_00820 | -
2',3'-Cyclic CMP 3'-nucleotidohydrolase | 2',3'-Cyclic CMP + H2O ⇌ 3'-CMP + H+ | cytosol | 3.1.4.16 | hpyb:HPOKI102_00820 | -
3'-nucleotidase (3'-cMP) | H2O + 3'-CMP → Phosphate + Cytidine | cytosol | 3.1.3.6 | hpyb:HPOKI102_00820 | -
ODCase | Orotidylic acid + H+ → CO2 + UMP | cytosol | 4.1.1.23 | hpyb:HPOKI102_00025 | -
Rxnqt-4150 | UMP + H2O → Uridine + Phosphate | cytosol | 3.1.3.5 | tnr:Thena_1171 or hpyb:HPOKI102_04860 | -
Ump Kinase | ATP + H+ + UMP ⇌ ADP + UDP | cytosol | 2.7.4.14, 2.7.4.22, 2.7.4.4 | hpy:HP0777 | -
ATP:UDP phosphotransferase | ATP + UDP ⇌ ADP + UTP | cytosol | 2.7.4.6 | hpyb:HPOKI102_01285 | -
CTP synthase | UTP + H2O + ATP + L-Glutamine → CTP + ADP + Phosphate + L-Glutamate + 2 H+ | cytosol | 6.3.4.2 | hpyb:HPOKI102_02025 or hhm:BN341_18130 | -
CTP aminohydrolase | H2O + CTP + H+ ⇌ NH3 + UTP | cytosol | 3.5.4.13 | hen:HPSNT_05360 | -
Utp:Ammonia Ligase (Adp-Forming) | ATP + NH3 + UTP → ADP + Phosphate + CTP + 2 H+ | cytosol | 6.3.4.2 | hpyb:HPOKI102_02025 or hhm:BN341_18130 | -
ATP:CDP phosphotransferase | ATP + CDP ⇌ ADP + CTP | cytosol | 2.7.4.6 | hpyb:HPOKI102_01285 | -
Atp:2'-Deoxy-5-Hydroxymethylcytidine-5'-Diphosphate Phosphotransferase | 2'-Deoxy-5-hydroxymethylcytidine-5'-diphosphate + ATP ⇌ 2'-Deoxy-5-hydroxymethylcytidine-5'-triphosphate + ADP | cytosol | 2.7.4.6 | hpyb:HPOKI102_01285 | -
Beta-ureidopropionase | 3-Ureidopropanoate + H2O + 2 H+ → CO2 + NH3 + beta-Alanine | cytosol | 3.5.1.6 | sulc:CVO_06135 | -
3-Ureidoisobutyrate amidohydrolase | 3-Ureidoisobutyrate + H2O + 2 H+ → L-3-Amino-isobutyrate + CO2 + NH3 | cytosol | 3.5.1.6 | sulc:CVO_06135 | -
3-Hydroxypropionate:Nadp+ Oxidoreductase | Hydracrylic acid + NADP ⇌ 3-Oxopropanoate + NADPH + H+ | cytosol | 1.1.1.-, 1.1.1.298 | hpyb:HPOKI102_05755 | -

Genes: tnr:Thena_1171, hsd:SD1D_2073, hpyb:HPOKI102_04860, dau:Daud_2046, hpyb:HPOKI102_02025, hhm:BN341_18130, hpyb:HPOKI102_02115, hpyb:HPOKI102_04110, hpyb:HPOKI102_01635, hpyb:HPOKI102_02715, hhm:BN341_17700, hpyb:HPOKI102_04805, hpyb:HPOKI102_06560, haxi:HAALTHF_04080n, loki:Lokiarch_40350, hef:HPF16_1033, hpyb:HPOKI102_03620, hpyb:HPOKI102_02915, tsh:Tsac_0928, hpyb:HPOKI102_06145, mhad:B586_16720, hpyb:HPOKI102_07450, hpy:HP0777, hpyb:HPOKI102_00820, hpyb:HPOKI102_07760, hen:HPSNT_05360, hpyb:HPOKI102_02485, hpyb:HPOKI102_00025, hpyb:HPOKI102_06220, grl:LPB144_01320, hpyb:HPOKI102_01285, sulc:CVO_06135, hpyb:HPOKI102_06670, hpyb:HPOKI102_05755